Arginine and proline metabolism in an organism or community that the file does not name
Subsystem of model_Cauris2020 (icakin/Candidas), a genome-scale metabolic model of an organism or community that the file does not name. It holds 27 reactions and 28 genes.

- 2 C00001 + C00003_NAD+ + C04281_L-1-Pyrroline-3-hydroxy-5-carboxylate <=> C00080_H+ + C05947_L-erythro-4-Hydroxyglutamate + C00004_NADH in the mitochondria. L-1-Pyrroline-3-hydroxy-5-carboxylate + NAD+ + 2 H2O <=> L-erythro-4-Hydroxyglutamate + NADH + H+ (EC 1.2.1.88), encoded by XP_085450883.1. KEGG R04444.
- 2 C00001 + C04281_L-1-Pyrroline-3-hydroxy-5-carboxylate + C00006_NADP+ <=> C00005_NADPH + C00080_H+ + C05947_L-erythro-4-Hydroxyglutamate in the mitochondria. L-1-Pyrroline-3-hydroxy-5-carboxylate + NADP+ + 2 H2O <=> L-erythro-4-Hydroxyglutamate + NADPH + H+ (EC 1.2.1.88), encoded by XP_085450883.1. KEGG R04445.
- C00007_Oxygen + C03440_cis-4-Hydroxy-D-proline => C00027_Hydrogen peroxide + C04282_1-Pyrroline-4-hydroxy-2-carboxylate in the cytoplasmic. cis-4-Hydroxy-D-proline + Oxygen => 1-Pyrroline-4-hydroxy-2-carboxylate + Hydrogen peroxide (EC 1.4.3.3), encoded by XP_085450834.1 or XP_085451249.1 or XP_085451636.1 or XP_085452238.1. KEGG R04221.
- C00007_Oxygen + C00750_Spermine + C00001 <=> C00315_Spermidine + C00027_Hydrogen peroxide + C05665_3-Aminopropanal in the cytoplasmic. Spermine + Oxygen + H2O <=> Spermidine + 3-Aminopropanal + Hydrogen peroxide, encoded by XP_085451092.1. KEGG R09076.
- C00315_Spermidine + C00007_Oxygen + C00001 <=> C00027_Hydrogen peroxide + C05665_3-Aminopropanal + C00134_Putrescine in the cytoplasmic. Spermidine + Oxygen + H2O <=> Putrescine + 3-Aminopropanal + Hydrogen peroxide (EC 1.5.3.17), encoded by XP_085451092.1. KEGG R09077.
- C01137_S-Adenosylmethioninamine + C00134_Putrescine => C00315_Spermidine + C00080_H+ + C00170_5'-Methylthioadenosine in the cytoplasmic. S-Adenosylmethioninamine + Putrescine => 5'-Methylthioadenosine + Spermidine (EC 2.5.1.16), encoded by XP_085451496.1 or XP_085455630.1. KEGG R01920.
- C01157_Hydroxyproline + C00006_NADP+ <=> C04281_L-1-Pyrroline-3-hydroxy-5-carboxylate + C00005_NADPH + C00080_H+ in the cytoplasmic. Hydroxyproline + NADP+ <=> L-1-Pyrroline-3-hydroxy-5-carboxylate + NADPH + H+ (EC 1.5.1.2), encoded by XP_085455185.1. KEGG R03293.
- C00006_NADP+ + C03912_(S)-1-Pyrroline-5-carboxylate + 2 C00001 <=> C00005_NADPH + C00080_H+ + C00025_L-Glutamate in the cytoplasmic. 2 H2O + NADP+ + (S)-1-Pyrroline-5-carboxylate <=> NADPH + L-Glutamate + H+ (EC 1.2.1.88), encoded by XP_085450883.1. KEGG R00708.
- C00005_NADPH + C00080_H+ + C03287_L-Glutamyl 5-phosphate => C01165_L-Glutamate 5-semialdehyde + C00009_Orthophosphate + C00006_NADP+ in the cytoplasmic. L-Glutamate 5-semialdehyde + Orthophosphate + NADP+ => L-Glutamyl 5-phosphate + NADPH + H+ (EC 1.2.1.41), encoded by XP_085451346.1. KEGG R03313.
- C00555_4-Aminobutyraldehyde + C00006_NADP+ + C00001 => C00005_NADPH + C00334_4-Aminobutanoate + C00080_H+ in the cytoplasmic. 4-Aminobutyraldehyde + NADP+ + H2O => 4-Aminobutanoate + NADPH + H+ (EC 1.2.1.3), encoded by XP_085452122.1 or XP_085453865.1 or XP_085454779.1. KEGG R01986.
- C00005_NADPH + C00080_H+ + C03912_(S)-1-Pyrroline-5-carboxylate => C00148_L-Proline + C00006_NADP+ in the cytoplasmic. (S)-1-Pyrroline-5-carboxylate + NADPH + H+ => L-Proline + NADP+ (EC 1.5.1.2), encoded by XP_085455185.1. KEGG R01251.
- C00148_L-Proline + C00003_NAD+ <=> C00004_NADH + C00080_H+ + C03912_(S)-1-Pyrroline-5-carboxylate in the cytoplasmic. L-Proline + NAD+ <=> (S)-1-Pyrroline-5-carboxylate + NADH + H+ (EC 1.5.1.2), encoded by XP_085455185.1. KEGG R01248.
- C00003_NAD+ + C03912_(S)-1-Pyrroline-5-carboxylate + 2 C00001 <=> C00004_NADH + C00080_H+ + C00025_L-Glutamate in the cytoplasmic. 2 H2O + NAD+ + (S)-1-Pyrroline-5-carboxylate <=> NADH + L-Glutamate + H+ (EC 1.2.1.88), encoded by XP_085450883.1. KEGG R00707.
- C01157_Hydroxyproline + C00003_NAD+ <=> C04281_L-1-Pyrroline-3-hydroxy-5-carboxylate + C00004_NADH + C00080_H+ in the cytoplasmic. Hydroxyproline + NAD+ <=> L-1-Pyrroline-3-hydroxy-5-carboxylate + NADH + H+ (EC 1.5.1.2), encoded by XP_085455185.1. KEGG R03291.
- C00003_NAD+ + C05936_N4-Acetylaminobutanal + C00001 <=> C02946_4-Acetamidobutanoate + C00004_NADH + C00080_H+ in the cytoplasmic. N4-Acetylaminobutanal + NAD+ + H2O <=> 4-Acetamidobutanoate + NADH + H+ (EC 1.2.1.3), encoded by XP_085452122.1 or XP_085453865.1 or XP_085454779.1. KEGG R05050.
- C00019_S-Adenosyl-L-methionine + C00080_H+ => C01137_S-Adenosylmethioninamine + C00011 in the cytoplasmic. S-Adenosyl-L-methionine + H+ => S-Adenosylmethioninamine + CO2 (EC 4.1.1.50), encoded by XP_085453258.1. KEGG R00178.
- C00002_ATP + C00025_L-Glutamate => C00008_ADP + C03287_L-Glutamyl 5-phosphate in the cytoplasmic. ATP + L-Glutamate => ADP + L-Glutamyl 5-phosphate (EC 2.7.2.11), encoded by XP_085450704.1. KEGG R00239.
- C00026_2-Oxoglutarate + C05947_L-erythro-4-Hydroxyglutamate <=> C00025_L-Glutamate + C05946_(4R)-4-Hydroxy-2-oxoglutarate in the cytoplasmic. L-erythro-4-Hydroxyglutamate + 2-Oxoglutarate <=> (4R)-4-Hydroxy-2-oxoglutarate + L-Glutamate (EC 2.6.1.23, 2.6.1.1), no gene assigned. KEGG R05052.
- C00026_2-Oxoglutarate + C00077_L-Ornithine <=> C01165_L-Glutamate 5-semialdehyde + C00025_L-Glutamate in the cytoplasmic. L-Ornithine + 2-Oxoglutarate <=> L-Glutamate 5-semialdehyde + L-Glutamate (EC 2.6.1.13), encoded by XP_085455192.1. KEGG R00667.
- C00024_Acetyl-CoA + C01165_L-Glutamate 5-semialdehyde <=> C00010_CoA + C01250_N-Acetyl-L-glutamate 5-semialdehyde in the cytoplasmic. Acetyl-CoA + L-Glutamate 5-semialdehyde <=> CoA + N-Acetyl-L-glutamate 5-semialdehyde (EC 2.3.1.271), encoded by XP_085451384.1 or XP_085451779.1 or XP_085452048.1 or XP_085452466.1 or XP_085453589.1 or XP_085453932.1 or XP_085454717.1 or XP_085454730.1. KEGG R12085.
- C01165_L-Glutamate 5-semialdehyde + C00003_NAD+ + C00001 => C00004_NADH + C00080_H+ + C00025_L-Glutamate in the cytoplasmic. H2O + NAD+ + L-Glutamate 5-semialdehyde => NADH + L-Glutamate + H+ (EC 1.2.1.88), encoded by XP_085450883.1. KEGG R00245.
- C01165_L-Glutamate 5-semialdehyde => C03912_(S)-1-Pyrroline-5-carboxylate + C00001 in the cytoplasmic. L-Glutamate 5-semialdehyde => (S)-1-Pyrroline-5-carboxylate + H2O, no gene assigned. KEGG R03314.
- C00555_4-Aminobutyraldehyde + C00003_NAD+ + C00001 => C00004_NADH + C00334_4-Aminobutanoate + C00080_H+ in the cytoplasmic. 4-Aminobutyraldehyde + NAD+ + H2O => 4-Aminobutanoate + NADH + H+ (EC 1.2.1.19, 1.2.1.3), encoded by XP_085452122.1 or XP_085453865.1 or XP_085454779.1. KEGG R02549.
- C03078_4-Guanidinobutanamide + C00001 => C00014_Ammonia + C01035_4-Guanidinobutanoate in the cytoplasmic. 4-Guanidinobutanamide + H2O => 4-Guanidinobutanoate + Ammonia (EC 3.5.1.4), encoded by XP_085451464.1 or XP_085451472.1. KEGG R03180.
- C00062_L-Arginine + C00001 <=> C00086_Urea + C00077_L-Ornithine in the cytoplasmic. L-Arginine + H2O <=> L-Ornithine + Urea (EC 3.5.3.1), encoded by XP_085450861.1. KEGG R00551.
- C00077_L-Ornithine => C00134_Putrescine + C00011 in the cytoplasmic. L-Ornithine => Putrescine + CO2 (EC 4.1.1.17), encoded by XP_085451529.1. KEGG R00670.
- C00007_Oxygen + C00763_D-Proline => C00027_Hydrogen peroxide + C03564_1-Pyrroline-2-carboxylate in the cytoplasmic. D-Proline + Oxygen => 1-Pyrroline-2-carboxylate + Hydrogen peroxide (EC 1.4.3.3), encoded by XP_085450834.1 or XP_085451249.1 or XP_085451636.1 or XP_085452238.1. KEGG R02894.

Genes: XP_085455185.1, XP_085451092.1, XP_085452122.1, XP_085453865.1, XP_085454779.1, XP_085450883.1, XP_085451346.1, XP_085450834.1, XP_085451249.1, XP_085451636.1, XP_085452238.1, XP_085450704.1, XP_085451384.1, XP_085451779.1, XP_085452048.1, XP_085452466.1, XP_085453589.1, XP_085453932.1, XP_085454717.1, XP_085454730.1, XP_085451496.1, XP_085455630.1, XP_085451464.1, XP_085451472.1, XP_085451529.1, XP_085450861.1, XP_085453258.1, XP_085455192.1